AGORA2 Salmonella enterica subsp enterica serovar Heidelberg str 41563: Plant polysaccharide degradation
Organism: Salmonella enterica subsp enterica serovar Heidelberg str 41563
6 reactions and 4 genes.

1. UDP-apiose:apigenin 7-O-beta-D-glucoside 2-O-beta-D-apiofuranosyltransferase (ABGAFT)
   Apigenin 7-O-beta-D-glucoside + UDP-apiose <-> Apigenin 7-O-[beta-D-apiosyl-(1->2)-beta-D-glucoside] + H+ + UDP  (cytosol)
   Genes: SEEH1563_RS33990

2. arabinotriose arabinosidase, periplasmatic (ARABASE3epp)
   Arabinotriose + 2 H2O -> 3 L-arabinose  (periplasm)

3. ATP:L-arabinose 1-phosphotransferase (ARABPT)
   L-arabinose + ATP <-> ADP + beta-L-Arabinose 1-phosphate  (cytosol)
   Genes: SEEH1563_RS32375 or WP_000143957.1

4. a-galactosidase (melibiose) (GALS3), EC 3.2.1.22
   H2O + Melibiose -> D-Galactose + D-glucose  (cytosol)
   Genes: SEEH1563_RS47550

5. a-galactosidase (stachyose) (STYSGH), EC 3.2.1.22
   H2O + Stachyose <-> D-Galactose + Raffinose  (cytosol)
   Genes: SEEH1563_RS47550

6. Raffinose galactohydrolase (RAFGH), EC 3.2.1.22
   H2O + Raffinose -> D-Galactose + Sucrose  (cytosol)
   Genes: SEEH1563_RS47550

Genes: SEEH1563_RS33990, SEEH1563_RS32375, WP_000143957.1, SEEH1563_RS47550